One subsystem of 1414851.3 (emmamglass/ProbioticsAndWomensHealth), a genome-scale metabolic model of Pelistega indica: 7 reactions and 5 genes.
The model file names no subsystems; reactions are grouped by the subsystem or pathway that their identifiers have in BiGG, VMH, KEGG or MetaCyc, so a group may be only a fragment of its pathway.
The model names genes by KEGG entries, such as deo:CAY53_10930. These are probably homologs, not this organism's own genes.

1. UDP glucuronic epimerase, EC 5.1.3.6
   UDPglucuronate <=> UDPgalacturonate  (cytosol)
   Genes: deo:CAY53_10930

2. maltose glucohydrolase, EC 3.2.1.20
   Maltose + H2O <=> 2 ALPHA-D-GLUCOSE  (cytosol)
   Genes: dco:SAMEA4475696_1400 or aft:BBF96_01660

3. R06088, EC 3.2.1.20, 3.2.1.26, 3.2.1.48
   H2O + Sucrose <=> FRUCTOSE + ALPHA-D-GLUCOSE  (cytosol)
   Genes: dco:SAMEA4475696_1400 or aft:BBF96_01660

4. Maltose-6'-phosphate 6-phosphoglucohydrolase, EC 3.2.1.122
   maltose-6-phosphate + H2O <=> ALPHA-D-GLUCOSE + 6-O-phosphonato-alpha-D-glucopyranose  (cytosol)
   Genes: elp:P12B_c3817

5. Alpha,Alpha-Trehalose-6-Phosphate Phosphoglucohydrolase, EC 3.2.1.122
   Trehalose 6-phosphate + H2O <=> ALPHA-D-GLUCOSE + 6-O-phosphonato-alpha-D-glucopyranose  (cytosol)
   Genes: elp:P12B_c3817

6. D-Glucoside glucohydrolase, EC 3.2.1.21
   D-Glucoside + H2O <=> ROH + D-Glucose  (cytosol)
   Genes: lxy:O159_27230

7. Cellobiose Glucohydrolase, EC 3.2.1.21
   CELB + H2O <=> 2 beta-D-Glucose  (cytosol)
   Genes: lxy:O159_27230

Genes: deo:CAY53_10930, dco:SAMEA4475696_1400, aft:BBF96_01660, elp:P12B_c3817, lxy:O159_27230

Subsystem: Starch and sucrose metabolism